One subsystem of Lactobacillus taiwanensis strain 609u (Tjmoutinho/Lactobacillus), a genome-scale metabolic model of Lactobacillus taiwanensis: 94 reactions and 63 genes.
The model file names no subsystems; reactions are grouped by the subsystem or pathway that their identifiers have in BiGG, VMH, KEGG or MetaCyc, so a group may be only a fragment of its pathway.

- 2 H+ [cytosol] + H2 [cytosol] + Ubiquinone-8 [cytosol] -> 2 H+ [extracellular] + Ubiquinol-8 [cytosol]. hydrogenase (ubiquinone-8: 2 protons) (EC 1.18.99.1), encoded by 508451_._3_._peg_._677.
- H2O [cytosol] + ATP [cytosol] + L-methionine R-oxide [extracellular] -> ADP [cytosol] + Phosphate [cytosol] + H+ [cytosol] + L-methionine R-oxide [cytosol]. L-methionine R-oxide transport via ABC system, encoded by 508451_._3_._peg_._1564 and 508451_._3_._peg_._1566.
- H2O [cytosol] + ATP [cytosol] + Pb [cytosol] -> ADP [cytosol] + Phosphate [cytosol] + H+ [cytosol] + Pb [extracellular]. Lead (Pb+2) ABC transporter, encoded by 508451_._3_._peg_._706.
- Glycine [extracellular] + H+ [extracellular] <-> Glycine [cytosol] + H+ [cytosol]. glycine transport in/out via proton symport (EC 2.A.3.1.-), encoded by 508451_._3_._peg_._1633 or 508451_._3_._peg_._849.
- H2O [cytosol] + ATP [cytosol] + L-alanylglycine [extracellular] -> ADP [cytosol] + Phosphate [cytosol] + H+ [cytosol] + L-alanylglycine [cytosol]. oligopeptide-transporting ATPase (EC 3.6.3.23, 3.A.1.5.-), encoded by (508451_._3_._peg_._1166 or 508451_._3_._peg_._2237) or (508451_._3_._peg_._1168 or 508451_._3_._peg_._2235) or (508451_._3_._peg_._1167 or 508451_._3_._peg_._2238) or (508451_._3_._peg_._1092 or 508451_._3_._peg_._1170 or 508451_._3_._peg_._2159 or 508451_._3_._peg_._2231 or 508451_._3_._peg_._2232 or 508451_._3_._peg_._2234 or 508451_._3_._peg_._2284).
- H2O [cytosol] + ATP [cytosol] + ala-L-Thr-L [extracellular] -> ADP [cytosol] + Phosphate [cytosol] + H+ [cytosol] + ala-L-Thr-L [cytosol]. Dipeptide transport via ABC system (ala-thr) (EC 3.A.1.5.-), encoded by (508451_._3_._peg_._1166 or 508451_._3_._peg_._2237) or (508451_._3_._peg_._1168 or 508451_._3_._peg_._2235) or (508451_._3_._peg_._1167 or 508451_._3_._peg_._2238) or (508451_._3_._peg_._1092 or 508451_._3_._peg_._1170 or 508451_._3_._peg_._2159 or 508451_._3_._peg_._2231 or 508451_._3_._peg_._2232 or 508451_._3_._peg_._2234 or 508451_._3_._peg_._2284).
- H2O [cytosol] + ATP [cytosol] + ala-L-glu-L [extracellular] -> ADP [cytosol] + Phosphate [cytosol] + H+ [cytosol] + ala-L-glu-L [cytosol]. Dipeptide transport via ABC system (ala-glu) (EC 3.A.1.5.-), encoded by (508451_._3_._peg_._1166 or 508451_._3_._peg_._2237) or (508451_._3_._peg_._1168 or 508451_._3_._peg_._2235) or (508451_._3_._peg_._1167 or 508451_._3_._peg_._2238) or (508451_._3_._peg_._1092 or 508451_._3_._peg_._1170 or 508451_._3_._peg_._2159 or 508451_._3_._peg_._2231 or 508451_._3_._peg_._2232 or 508451_._3_._peg_._2234 or 508451_._3_._peg_._2284).
- Phosphoenolpyruvate [cytosol] + Salicin [extracellular] <-> Pyruvate [cytosol] + Salicin-6P [cytosol]. salicin transport via PEP:Pyr PTS, encoded by 508451_._3_._peg_._205.
- Phosphoenolpyruvate [cytosol] + GLUM [extracellular] <-> Pyruvate [cytosol] + D-Glucosamine phosphate [cytosol]. D-glucosamine transport via PEP:Pyr PTS, encoded by 508451_._3_._peg_._205.
- Phosphoenolpyruvate [cytosol] + D-Fructose [extracellular] <-> Pyruvate [cytosol] + D-fructose-1-phosphate [cytosol]. D-fructose transport via PEP:Pyr PTS, encoded by 508451_._3_._peg_._1275 and 508451_._3_._peg_._1275 and 508451_._3_._peg_._1275 and 508451_._3_._peg_._205.
- Phosphoenolpyruvate [cytosol] + D-Mannitol [extracellular] <-> Pyruvate [cytosol] + D-mannitol-1-phosphate [cytosol]. mannitol transport via PEP:Pyr PTS, encoded by 508451_._3_._peg_._205.
- Phosphoenolpyruvate [cytosol] + Maltose [extracellular] <-> Pyruvate [cytosol] + maltose-6-phosphate [cytosol]. maltose transport via PEP:Pyr PTS, encoded by 508451_._3_._peg_._205.
- Phosphoenolpyruvate [cytosol] + Sucrose [extracellular] <-> Pyruvate [cytosol] + 6-Phosphosucrose [cytosol]. sucrose transport via PEP:Pyr PTS, encoded by 508451_._3_._peg_._1227 and 508451_._3_._peg_._1227 and 508451_._3_._peg_._205.
- Phosphoenolpyruvate [cytosol] + Dulcose [extracellular] <-> Pyruvate [cytosol] + Galactitol 1-phosphate [cytosol]. Galactitol transport via PEP:Pyr PTS, encoded by 508451_._3_._peg_._205.
- Phosphoenolpyruvate [cytosol] + N-Acetyl-D-glucosamine [extracellular] <-> Pyruvate [cytosol] + N-Acetyl-D-glucosamine 6-phosphate [cytosol]. N-Acetyl-D-glucosamine transport via PEP:Pyr PTS, encoded by 508451_._3_._peg_._205.
- Phosphoenolpyruvate [cytosol] + Ursin [extracellular] <-> Pyruvate [cytosol] + Arbutin-6P [cytosol]. arbutin transport via PEP:Pyr PTS, encoded by 508451_._3_._peg_._205.
- Phosphoenolpyruvate [cytosol] + Sorbitol [extracellular] <-> Pyruvate [cytosol] + Sorbitol 6-phosphate [cytosol]. D-sorbitol transport via PEP:Pyr PTS, encoded by 508451_._3_._peg_._205.
- Phosphoenolpyruvate [cytosol] + D-Mannose [extracellular] <-> Pyruvate [cytosol] + D-mannose-6-phosphate [cytosol]. D-mannose transport via PEP:Pyr PTS, encoded by 508451_._3_._peg_._470 or (508451_._3_._peg_._205 and 508451_._3_._peg_._468 and 508451_._3_._peg_._468 and 508451_._3_._peg_._469).
- D-Glucose [extracellular] + Phosphoenolpyruvate [cytosol] <-> Pyruvate [cytosol] + D-glucose-6-phosphate [cytosol]. D-glucose transport via PEP:Pyr PTS, encoded by 508451_._3_._peg_._205.
- Phosphoenolpyruvate [cytosol] + TRHL [extracellular] <-> Pyruvate [cytosol] + Trehalose 6-phosphate [cytosol]. trehalose transport via PEP:Pyr PTS, encoded by 508451_._3_._peg_._205 and 508451_._3_._peg_._92 and 508451_._3_._peg_._92.
- Phosphoenolpyruvate [cytosol] + CELB [extracellular] <-> Pyruvate [cytosol] + cellobiose 6-phoshate [cytosol]. cellobiose transport via PEP:Pyr PTS, encoded by ((508451_._3_._peg_._1149 or 508451_._3_._peg_._1157 or 508451_._3_._peg_._1694 or 508451_._3_._peg_._528) and 508451_._3_._peg_._1152) or (508451_._3_._peg_._1150 or 508451_._3_._peg_._530).
- H2O [cytosol] + ATP [cytosol] + Cd2+ [cytosol] -> ADP [cytosol] + Phosphate [cytosol] + H+ [cytosol] + Cd2+ [extracellular]. Cadmium-translocating P-type ATPase (EC 3.6.3.3, 3.6.3.46, 3.A.3.-.-), encoded by 508451_._3_._peg_._706.
- H2O [cytosol] + ATP [cytosol] + Glycerol-3-phosphate [extracellular] -> ADP [cytosol] + Phosphate [cytosol] + H+ [cytosol] + Glycerol-3-phosphate [cytosol]. ATP phosphohydrolase (glycerol-3-phosphate-importing) (EC 3.6.3.20, 7.6.2.j), encoded by 508451_._3_._peg_._2124.
- H2O [cytosol] -> H2O [extracellular]. H2Ot5, no gene assigned.
- H2O [cytosol] + ATP [cytosol] + Cys-Gly [extracellular] -> ADP [cytosol] + Phosphate [cytosol] + H+ [cytosol] + Cys-Gly [cytosol]. oligopeptide-transporting ATPase (EC 3.6.3.23, 3.A.1.5.-), encoded by (508451_._3_._peg_._1166 or 508451_._3_._peg_._2237) or (508451_._3_._peg_._1168 or 508451_._3_._peg_._2235) or (508451_._3_._peg_._1167 or 508451_._3_._peg_._2238) or (508451_._3_._peg_._1092 or 508451_._3_._peg_._1170 or 508451_._3_._peg_._2159 or 508451_._3_._peg_._2231 or 508451_._3_._peg_._2232 or 508451_._3_._peg_._2234 or 508451_._3_._peg_._2284).
- L-Arginine [extracellular] + Ornithine [cytosol] <-> L-Arginine [cytosol] + Ornithine [extracellular]. arginine/ornithine antiporter, encoded by 508451_._3_._peg_._1675 or 508451_._3_._peg_._71.
- H2O [cytosol] + ATP [cytosol] + Gly-Met [extracellular] -> ADP [cytosol] + Phosphate [cytosol] + H+ [cytosol] + Gly-Met [cytosol]. oligopeptide-transporting ATPase (EC 3.6.3.23, 3.A.1.5.-), encoded by (508451_._3_._peg_._1166 or 508451_._3_._peg_._2237) or (508451_._3_._peg_._1168 or 508451_._3_._peg_._2235) or (508451_._3_._peg_._1167 or 508451_._3_._peg_._2238) or (508451_._3_._peg_._1092 or 508451_._3_._peg_._1170 or 508451_._3_._peg_._2159 or 508451_._3_._peg_._2231 or 508451_._3_._peg_._2232 or 508451_._3_._peg_._2234 or 508451_._3_._peg_._2284).
- H2O [cytosol] + ATP [cytosol] + Phosphate [extracellular] <-> ADP [cytosol] + 2 Phosphate [cytosol] + H+ [cytosol]. phosphate-transporting ATPase (EC 3.6.3.27, 3.A.1.7.-, 7.3.2.1), encoded by (508451_._3_._peg_._1672 or 508451_._3_._peg_._1673) and 508451_._3_._peg_._1669 and 508451_._3_._peg_._1670 and 508451_._3_._peg_._1671.
- H2O [cytosol] + ATP [cytosol] + L-Methionine [extracellular] -> ADP [cytosol] + Phosphate [cytosol] + L-Methionine [cytosol] + H+ [cytosol]. nonpolar-amino-acid-transporting ATPase (EC 3.6.3.22), encoded by 508451_._3_._peg_._1564 and 508451_._3_._peg_._1566.
- 0.5 O2 [cytosol] + 2.5 H+ [cytosol] + Ubiquinol-8 [cytosol] -> H2O [cytosol] + 2.5 H+ [extracellular] + Ubiquinone-8 [cytosol]. cytochrome oxidase bo3 (ubiquinol-8: 2.5 protons), encoded by 508451_._3_._peg_._677 and 508451_._3_._peg_._678.
- H2O [cytosol] + ATP [cytosol] + Zn2+ [extracellular] -> ADP [cytosol] + Phosphate [cytosol] + Zn2+ [cytosol] + H+ [cytosol]. zinc transport via ABC system (EC 3.A.1.15.-, 7.2.2.s), encoded by 508451_._3_._peg_._1279.
- H2O [cytosol] + ATP [cytosol] + ala-L-asp-L [extracellular] -> ADP [cytosol] + Phosphate [cytosol] + H+ [cytosol] + ala-L-asp-L [cytosol]. oligopeptide-transporting ATPase (EC 3.6.3.23, 3.A.1.5.-), encoded by (508451_._3_._peg_._1166 or 508451_._3_._peg_._2237) or (508451_._3_._peg_._1168 or 508451_._3_._peg_._2235) or (508451_._3_._peg_._1167 or 508451_._3_._peg_._2238) or (508451_._3_._peg_._1092 or 508451_._3_._peg_._1170 or 508451_._3_._peg_._2159 or 508451_._3_._peg_._2231 or 508451_._3_._peg_._2232 or 508451_._3_._peg_._2234 or 508451_._3_._peg_._2284).
- H2O [cytosol] + ATP [cytosol] + Gly-Phe [extracellular] -> ADP [cytosol] + Phosphate [cytosol] + H+ [cytosol] + Gly-Phe [cytosol]. Gly-Phe ABC transporters (EC 3.A.1.5.-), encoded by (508451_._3_._peg_._1166 or 508451_._3_._peg_._2237) or (508451_._3_._peg_._1168 or 508451_._3_._peg_._2235) or (508451_._3_._peg_._1167 or 508451_._3_._peg_._2238) or (508451_._3_._peg_._1092 or 508451_._3_._peg_._1170 or 508451_._3_._peg_._2159 or 508451_._3_._peg_._2231 or 508451_._3_._peg_._2232 or 508451_._3_._peg_._2234 or 508451_._3_._peg_._2284).
- H+ [extracellular] + D-Serine [extracellular] <-> H+ [cytosol] + D-Serine [cytosol]. D-serine transport via proton symport (EC 2.A.3.1.-), encoded by 508451_._3_._peg_._1633 or 508451_._3_._peg_._849.
- L-Serine [extracellular] + H+ [extracellular] <-> L-Serine [cytosol] + H+ [cytosol]. SERt2 (EC 2.A.42.-.-), encoded by 508451_._3_._peg_._1633 or 508451_._3_._peg_._849.
- H2O [cytosol] + ATP [cytosol] + D-Methionine [extracellular] -> ADP [cytosol] + Phosphate [cytosol] + H+ [cytosol] + D-Methionine [cytosol]. D-methionine transport via ABC system (EC 7.4.2.j), encoded by 508451_._3_._peg_._1564 and 508451_._3_._peg_._1566.
- H2O [cytosol] + ATP [cytosol] + Butyro-betaine [extracellular] -> ADP [cytosol] + Phosphate [cytosol] + H+ [cytosol] + Butyro-betaine [cytosol]. Butyro-betaine ABC transport, encoded by 508451_._3_._peg_._1770 and 508451_._3_._peg_._1771 and 508451_._3_._peg_._1771.
- H2O [cytosol] + ATP [cytosol] + Gly-Cys [extracellular] -> ADP [cytosol] + Phosphate [cytosol] + H+ [cytosol] + Gly-Cys [cytosol]. Gly-Cys ABC transporters (EC 3.A.1.5.-), encoded by (508451_._3_._peg_._1166 or 508451_._3_._peg_._2237) or (508451_._3_._peg_._1168 or 508451_._3_._peg_._2235) or (508451_._3_._peg_._1167 or 508451_._3_._peg_._2238) or (508451_._3_._peg_._1092 or 508451_._3_._peg_._1170 or 508451_._3_._peg_._2159 or 508451_._3_._peg_._2231 or 508451_._3_._peg_._2232 or 508451_._3_._peg_._2234 or 508451_._3_._peg_._2284).
- H+ [extracellular] + XAN [extracellular] <-> H+ [cytosol] + XAN [cytosol]. Xanthine ion-coupled transport (EC 2.A.40.-.-), encoded by 508451_._3_._peg_._1108.
- NADH [cytosol] + 4.5 H+ [cytosol] + Ubiquinone-8 [cytosol] <-> NAD [cytosol] + 3.5 H+ [extracellular] + Ubiquinol-8 [cytosol]. NADH dehydrogenase (ubiquinone-8 & 3.5 protons) (EC 1.6.5.3), encoded by 508451_._3_._peg_._1635 or 508451_._3_._peg_._2405 or 508451_._3_._peg_._894 or 508451_._3_._peg_._895 or 508451_._3_._peg_._901 or 508451_._3_._peg_._985.
- H2O [cytosol] + ATP [cytosol] + Gly-Gln [extracellular] -> ADP [cytosol] + Phosphate [cytosol] + H+ [cytosol] + Gly-Gln [cytosol]. oligopeptide-transporting ATPase (EC 3.6.3.23, 3.A.1.5.-), encoded by (508451_._3_._peg_._1166 or 508451_._3_._peg_._2237) or (508451_._3_._peg_._1168 or 508451_._3_._peg_._2235) or (508451_._3_._peg_._1167 or 508451_._3_._peg_._2238) or (508451_._3_._peg_._1092 or 508451_._3_._peg_._1170 or 508451_._3_._peg_._2159 or 508451_._3_._peg_._2231 or 508451_._3_._peg_._2232 or 508451_._3_._peg_._2234 or 508451_._3_._peg_._2284).
- H+ [extracellular] + Riboflavin [extracellular] <-> H+ [cytosol] + Riboflavin [cytosol]. riboflavin transport in via proton symport, encoded by 508451_._3_._peg_._1798.
- H+ [extracellular] + D-Alanine [extracellular] <-> H+ [cytosol] + D-Alanine [cytosol]. D-alanine transport via proton symport (EC 2.A.3.1.-), encoded by (508451_._3_._peg_._1633 or 508451_._3_._peg_._849) or (508451_._3_._peg_._1633 or 508451_._3_._peg_._849).
- H2O [cytosol] + ATP [cytosol] + BET [extracellular] -> ADP [cytosol] + Phosphate [cytosol] + H+ [cytosol] + BET [cytosol]. Glycine betaine transport via ABC system (EC 3.A.1.12.-), encoded by (508451_._3_._peg_._1770 and 508451_._3_._peg_._1771 and 508451_._3_._peg_._1771) or 508451_._3_._peg_._1770.
- H2O [cytosol] + ATP [cytosol] + Gly-Tyr [extracellular] -> ADP [cytosol] + Phosphate [cytosol] + H+ [cytosol] + Gly-Tyr [cytosol]. Gly-Try ABC transporters (EC 3.A.1.5.-), encoded by (508451_._3_._peg_._1166 or 508451_._3_._peg_._2237) or (508451_._3_._peg_._1168 or 508451_._3_._peg_._2235) or (508451_._3_._peg_._1167 or 508451_._3_._peg_._2238) or (508451_._3_._peg_._1092 or 508451_._3_._peg_._1170 or 508451_._3_._peg_._2159 or 508451_._3_._peg_._2231 or 508451_._3_._peg_._2232 or 508451_._3_._peg_._2234 or 508451_._3_._peg_._2284).
- H2O [cytosol] + ATP [cytosol] + fe3 [extracellular] -> ADP [cytosol] + Phosphate [cytosol] + H+ [cytosol] + fe3 [cytosol]. ATP phosphohydrolase (ferric-ion-transporting) (EC 3.6.3.30, 7.2.2.e), no gene assigned.
- H+ [cytosol] + Na+ [extracellular] <-> H+ [extracellular] + Na+ [cytosol]. Proton sodium antiport, encoded by 508451_._3_._peg_._655 or 508451_._3_._peg_._655.
- Co2+ [cytosol] <-> Co2+ [extracellular]. cobalt transport in/out via permease (no H+), encoded by 508451_._3_._peg_._743.
- H2O [cytosol] + ATP [cytosol] + ARSENOBETAINE [extracellular] -> ADP [cytosol] + Phosphate [cytosol] + H+ [cytosol] + ARSENOBETAINE [cytosol]. arsenobetaine transport in via ABC system, encoded by 508451_._3_._peg_._1770 and 508451_._3_._peg_._1771 and 508451_._3_._peg_._1771.
- H2O [cytosol] + ATP [cytosol] + L-Methionine S-oxide [extracellular] -> ADP [cytosol] + Phosphate [cytosol] + H+ [cytosol] + L-Methionine S-oxide [cytosol]. L-methionine S-oxide transport via ABC system, encoded by 508451_._3_._peg_._1564 and 508451_._3_._peg_._1566.
- Cl- [cytosol] <-> Cl- [extracellular]. chlorideion transport out via diffusion, encoded by 508451_._3_._peg_._19.
- H2O [cytosol] + ATP [cytosol] + Hg2+ [cytosol] -> ADP [cytosol] + Phosphate [cytosol] + H+ [cytosol] + Hg2+ [extracellular]. Mercury (Hg+2) ABC transporter, encoded by 508451_._3_._peg_._706.
- H2O [cytosol] + ATP [cytosol] + Ala-Leu [extracellular] -> ADP [cytosol] + Phosphate [cytosol] + H+ [cytosol] + Ala-Leu [cytosol]. oligopeptide-transporting ATPase (EC 3.6.3.23, 3.A.1.5.-), encoded by (508451_._3_._peg_._1166 or 508451_._3_._peg_._2237) or (508451_._3_._peg_._1168 or 508451_._3_._peg_._2235) or (508451_._3_._peg_._1167 or 508451_._3_._peg_._2238) or (508451_._3_._peg_._1092 or 508451_._3_._peg_._1170 or 508451_._3_._peg_._2159 or 508451_._3_._peg_._2231 or 508451_._3_._peg_._2232 or 508451_._3_._peg_._2234 or 508451_._3_._peg_._2284).
- H2O [cytosol] + ATP [cytosol] + gly-asp-L [extracellular] -> ADP [cytosol] + Phosphate [cytosol] + H+ [cytosol] + gly-asp-L [cytosol]. oligopeptide-transporting ATPase (EC 3.6.3.23), encoded by (508451_._3_._peg_._1166 or 508451_._3_._peg_._2237) or (508451_._3_._peg_._1168 or 508451_._3_._peg_._2235) or (508451_._3_._peg_._1167 or 508451_._3_._peg_._2238) or (508451_._3_._peg_._1092 or 508451_._3_._peg_._1170 or 508451_._3_._peg_._2159 or 508451_._3_._peg_._2231 or 508451_._3_._peg_._2232 or 508451_._3_._peg_._2234 or 508451_._3_._peg_._2284).
- 0.5 O2 [cytosol] + 2 H+ [cytosol] + Menaquinol 8 [cytosol] -> H2O [cytosol] + 2 H+ [extracellular] + Menaquinone 8 [cytosol]. cytochrome oxidase bd (menaquinol-8: 2 protons), encoded by 508451_._3_._peg_._677 or 508451_._3_._peg_._678.
- H+ [extracellular] + HYXN [extracellular] <-> H+ [cytosol] + HYXN [cytosol]. Hypoxanthine ion-coupled transport, encoded by 508451_._3_._peg_._690 or 508451_._3_._peg_._692 or 508451_._3_._peg_._693.
- H2O [cytosol] + ATP [cytosol] + crotonobetaine [extracellular] -> ADP [cytosol] + Phosphate [cytosol] + H+ [cytosol] + crotonobetaine [cytosol]. Crotono-betaine ABC transport, encoded by 508451_._3_._peg_._1770 and 508451_._3_._peg_._1771 and 508451_._3_._peg_._1771.
- H2O [cytosol] + ATP [cytosol] + gly-pro-L [extracellular] -> ADP [cytosol] + Phosphate [cytosol] + H+ [cytosol] + gly-pro-L [cytosol]. Dipeptide transport via ABC system (gly-pro-L) (EC 3.A.1.5.-), encoded by (508451_._3_._peg_._1166 or 508451_._3_._peg_._2237) or (508451_._3_._peg_._1168 or 508451_._3_._peg_._2235) or (508451_._3_._peg_._1167 or 508451_._3_._peg_._2238) or (508451_._3_._peg_._1092 or 508451_._3_._peg_._1170 or 508451_._3_._peg_._2159 or 508451_._3_._peg_._2231 or 508451_._3_._peg_._2232 or 508451_._3_._peg_._2234 or 508451_._3_._peg_._2284).
- H2O [cytosol] + ATP [cytosol] + Gly-Leu [extracellular] -> ADP [cytosol] + Phosphate [cytosol] + H+ [cytosol] + Gly-Leu [cytosol]. Gly-Leu ABC transporters (EC 3.A.1.5.-), encoded by (508451_._3_._peg_._1166 or 508451_._3_._peg_._2237) or (508451_._3_._peg_._1168 or 508451_._3_._peg_._2235) or (508451_._3_._peg_._1167 or 508451_._3_._peg_._2238) or (508451_._3_._peg_._1092 or 508451_._3_._peg_._1170 or 508451_._3_._peg_._2159 or 508451_._3_._peg_._2231 or 508451_._3_._peg_._2232 or 508451_._3_._peg_._2234 or 508451_._3_._peg_._2284).
- O2 [extracellular] <-> O2 [cytosol]. O2 transport via diffusion, no gene assigned.
- H2O [cytosol] + ATP [cytosol] + gly-glu-L [extracellular] -> ADP [cytosol] + Phosphate [cytosol] + H+ [cytosol] + gly-glu-L [cytosol]. Dipeptide transport via ABC system (gly-glu), encoded by (508451_._3_._peg_._1166 or 508451_._3_._peg_._2237) or (508451_._3_._peg_._1168 or 508451_._3_._peg_._2235) or (508451_._3_._peg_._1167 or 508451_._3_._peg_._2238) or (508451_._3_._peg_._1092 or 508451_._3_._peg_._1170 or 508451_._3_._peg_._2159 or 508451_._3_._peg_._2231 or 508451_._3_._peg_._2232 or 508451_._3_._peg_._2234 or 508451_._3_._peg_._2284).
- H2O [cytosol] + ATP [cytosol] + Ala-Gln [extracellular] -> ADP [cytosol] + Phosphate [cytosol] + H+ [cytosol] + Ala-Gln [cytosol]. oligopeptide-transporting ATPase (EC 3.6.3.23, 3.A.1.5.-), encoded by (508451_._3_._peg_._1166 or 508451_._3_._peg_._2237) or (508451_._3_._peg_._1168 or 508451_._3_._peg_._2235) or (508451_._3_._peg_._1167 or 508451_._3_._peg_._2238) or (508451_._3_._peg_._1092 or 508451_._3_._peg_._1170 or 508451_._3_._peg_._2159 or 508451_._3_._peg_._2231 or 508451_._3_._peg_._2232 or 508451_._3_._peg_._2234 or 508451_._3_._peg_._2284).
- H+ [extracellular] + Uracil [extracellular] <-> H+ [cytosol] + Uracil [cytosol]. Uracil permease (EC 2.A.40.-.-), encoded by 508451_._3_._peg_._37.
- H2O [cytosol] + ATP [cytosol] + met-L-ala-L [extracellular] -> ADP [cytosol] + Phosphate [cytosol] + H+ [cytosol] + met-L-ala-L [cytosol]. Dipeptide transport via ABC system (met-ala) (EC 3.A.1.5.-), encoded by (508451_._3_._peg_._1166 or 508451_._3_._peg_._2237) or (508451_._3_._peg_._1168 or 508451_._3_._peg_._2235) or (508451_._3_._peg_._1167 or 508451_._3_._peg_._2238) or (508451_._3_._peg_._1092 or 508451_._3_._peg_._1170 or 508451_._3_._peg_._2159 or 508451_._3_._peg_._2231 or 508451_._3_._peg_._2232 or 508451_._3_._peg_._2234 or 508451_._3_._peg_._2284).
- H2O [cytosol] + ATP [cytosol] + gly-asn-L [extracellular] -> ADP [cytosol] + Phosphate [cytosol] + H+ [cytosol] + gly-asn-L [cytosol]. Dipeptide transport via ABC system (gly-asn) (EC 3.A.1.5.-), encoded by (508451_._3_._peg_._1166 or 508451_._3_._peg_._2237) or (508451_._3_._peg_._1168 or 508451_._3_._peg_._2235) or (508451_._3_._peg_._1167 or 508451_._3_._peg_._2238) or (508451_._3_._peg_._1092 or 508451_._3_._peg_._1170 or 508451_._3_._peg_._2159 or 508451_._3_._peg_._2231 or 508451_._3_._peg_._2232 or 508451_._3_._peg_._2234 or 508451_._3_._peg_._2284).
- K+ [extracellular] <-> K+ [cytosol]. Potassium uptake (EC 1.A.1.-.-), encoded by 508451_._3_._peg_._1857.
- H2O [cytosol] + ATP [cytosol] + Ala-His [extracellular] -> ADP [cytosol] + Phosphate [cytosol] + H+ [cytosol] + Ala-His [cytosol]. oligopeptide-transporting ATPase (EC 3.6.3.23, 3.A.1.5.-), encoded by (508451_._3_._peg_._1166 or 508451_._3_._peg_._2237) or (508451_._3_._peg_._1168 or 508451_._3_._peg_._2235) or (508451_._3_._peg_._1167 or 508451_._3_._peg_._2238) or (508451_._3_._peg_._1092 or 508451_._3_._peg_._1170 or 508451_._3_._peg_._2159 or 508451_._3_._peg_._2231 or 508451_._3_._peg_._2232 or 508451_._3_._peg_._2234 or 508451_._3_._peg_._2284).
- H2O [cytosol] + ATP [cytosol] + Thiamin [extracellular] -> ADP [cytosol] + Phosphate [cytosol] + H+ [cytosol] + Thiamin [cytosol]. thiamine transport via ABC system (EC 7.6.2.p), encoded by 508451_._3_._peg_._813 and 508451_._3_._peg_._814.
- CO2 [extracellular] <-> CO2 [cytosol]. CO2 transporter via diffusion, no gene assigned.
- H+ [extracellular] + Guanosine [extracellular] -> H+ [cytosol] + Guanosine [cytosol]. Guanosine ion-coupled transport, no gene assigned.
- L-Tryptophan [extracellular] + H+ [extracellular] -> L-Tryptophan [cytosol] + H+ [cytosol]. L-tryptophan transport in via proton symport (EC 2.A.3.1.-), no gene assigned.
- L-Arginine [extracellular] + H+ [extracellular] -> L-Arginine [cytosol] + H+ [cytosol]. ARGt2, no gene assigned.
- NADP [extracellular] -> NADP [cytosol]. NADP transporter, no gene assigned.
- L-Lysine [extracellular] + H+ [extracellular] -> L-Lysine [cytosol] + H+ [cytosol]. L-lysine reversible transport via proton symport, no gene assigned.
- H+ [extracellular] + ocdca [extracellular] -> H+ [cytosol] + ocdca [cytosol]. Octadecanoate transport via proton symport, no gene assigned.
- H2O [cytosol] + ATP [cytosol] + Spermidine [extracellular] -> ADP [cytosol] + Phosphate [cytosol] + H+ [cytosol] + Spermidine [cytosol]. spermidine transport via ABC system (EC 3.6.3.31), no gene assigned.
- Menaquinone 7 [extracellular] -> Menaquinone 7 [cytosol]. Menaquinone transport, no gene assigned.
- H2O [cytosol] + ATP [cytosol] + Heme [extracellular] -> ADP [cytosol] + Phosphate [cytosol] + Heme [cytosol] + H+ [cytosol]. Heme transport via ABC system, no gene assigned.
- CoA [extracellular] -> CoA [cytosol]. CoA transporter, no gene assigned.
- 2 H+ [extracellular] + Dephospho-CoA [extracellular] -> 2 H+ [cytosol] + Dephospho-CoA [cytosol]. Dephospho-CoA transporter, no gene assigned.
- H+ [extracellular] + Deoxyadenosine [extracellular] -> H+ [cytosol] + Deoxyadenosine [cytosol]. Transport of deoxyadenosine, extracellular, no gene assigned.
- H+ [extracellular] + L-Valine [extracellular] -> H+ [cytosol] + L-Valine [cytosol]. L-valine transport in via proton symport, no gene assigned.
- Sulfate [extracellular] + H+ [extracellular] -> Sulfate [cytosol] + H+ [cytosol]. sulfate transport in via proton symport (EC 2.A.53.-.-), no gene assigned.
- H2O [cytosol] + ATP [cytosol] + meso-2,6-Diaminopimelate [extracellular] -> ADP [cytosol] + Phosphate [cytosol] + H+ [cytosol] + meso-2,6-Diaminopimelate [cytosol]. M-diaminopimelic acid ABC transport (EC 7.4.2.-), no gene assigned.
- Mn2+ [extracellular] + H+ [extracellular] -> Mn2+ [cytosol] + H+ [cytosol]. manganese transport in via proton symport (EC 2.A.55.-.-), no gene assigned.
- H+ [extracellular] + L-Isoleucine [extracellular] -> H+ [cytosol] + L-Isoleucine [cytosol]. Branched chain amino acid:H+ symporter (Isoleucine), no gene assigned.
- H+ [extracellular] + Adenosine [extracellular] -> H+ [cytosol] + Adenosine [cytosol]. ADNt2r, no gene assigned.
- H+ [extracellular] + Folate [extracellular] -> H+ [cytosol] + Folate [cytosol]. folate transport via proton simport, no gene assigned.
- H2O [cytosol] + ATP [cytosol] + Putrescine [extracellular] -> ADP [cytosol] + Phosphate [cytosol] + H+ [cytosol] + Putrescine [cytosol]. putrescine transport via ABC system (EC 3.6.3.31), no gene assigned.
- Ca2+ [extracellular] + H+ [cytosol] -> Ca2+ [cytosol] + H+ [extracellular]. calcium transport in/out via proton antiporter (EC 2.A.19.-.-), no gene assigned.
- H2O [cytosol] + ATP [cytosol] + Cu2+ [extracellular] -> ADP [cytosol] + Phosphate [cytosol] + Cu2+ [cytosol] + H+ [cytosol]. Copper transport via ABC system, encoded by 508451_._3_._peg_._706.
- H2O [cytosol] + ATP [cytosol] + Cu2+ [cytosol] -> ADP [cytosol] + Phosphate [cytosol] + Cu2+ [extracellular] + H+ [cytosol]. Copper-transporting ATPase (EC 3.6.3.-, 3.6.3.4, 3.A.3.-.-), encoded by 508451_._3_._peg_._706.
- H2O [cytosol] + ATP [cytosol] + Mg [extracellular] -> ADP [cytosol] + Phosphate [cytosol] + H+ [cytosol] + Mg [cytosol]. Mg2+-importing ATPase (EC 3.6.3.2, 7.2.2.m), no gene assigned.
- Mg [cytosol] <-> Mg [extracellular]. magnesium transport in/out via permease (no H+) (EC 1.A.35.-.-), encoded by 508451_._3_._peg_._743.

Subsystem: Transport